Pyruvate metabolism in Lactobacillus gasseri CECT 5714
Subsystem of AGORA2 Lactobacillus gasseri CECT 5714, a genome-scale metabolic model of Lactobacillus gasseri CECT 5714, version 2.01. It holds 14 reactions and 22 genes.
Reactions are grouped by the subsystem they have in other AGORA2 strains.

reaction | equation | compartment | EC | gene rule | PMID
L-Citramalyl-CoA hydro-lyase | (3S)-citramalyl-CoA(5-) ⇌ H2O + itaconyl-CoA(5-) | cytoplasm | - | WP_003647339.1 | -
acetaldehyde dehydrogenase (acetylating) | Acetaldehyde + CoA + NAD+ ⇌ Acetyl-CoA + H+ + NADH | cytoplasm | 1.2.1.10 | A131_RS08940 | -
phosphotransacetylase | Acetyl-CoA + phosphate ⇌ Acetyl phosphate + CoA | cytoplasm | 2.3.1.8 | A131_RS07925 or WP_003651464.1 | -
acetate kinase | Acetate + ATP ⇌ Acetyl phosphate + ADP | cytoplasm | 2.7.2.1 | WP_003647709.1 or A131_RS07785 or WP_003647049.1 or A131_RS03055 | -
(R)-Acetoin racemase | (R)-Acetoin ⇌ (S)-Acetoin | cytoplasm | - | WP_003653389.1 or A131_RS02005 | -
alcohol dehydrogenase (glycerol) | D-Glyceraldehyde + H+ + NADH ⇌ Glycerol + NAD+ | cytoplasm | 1.1.1.1 | A131_RS08940 | -
D-Lactate dehydrogenase irreversible | 2 Ferricytochrome c + D-lactate → 2 Ferrocytochrome C + 2 H+ + Pyruvate | cytoplasm | 1.1.2.4, 1.1.2.5 | A131_RS05370 | -
D-Lactate Dehydrogenase | D-lactate + NAD+ ⇌ H+ + NADH + Pyruvate | cytoplasm | 1.1.1.28 | A131_RS05370 or A131_RS05370 | -
pyruvate oxidase | H+ + O2 + phosphate + Pyruvate → Acetyl phosphate + CO2 + Hydrogen peroxide | cytoplasm | 1.2.3.3 | A131_RS05620 or WP_003656897.1 | -
D-lactate dehydrogenase | D-lactate + Ubiquinone-8 → Pyruvate + Ubiquinol-8 | cytoplasm | 1.1.2.4 | A131_RS05370 | -
L-Lactate dehydrogenase, irreversible | 2 Ferricytochrome c + L-lactate → 2 Ferrocytochrome C + 2 H+ + Pyruvate | cytoplasm | - | WP_003649482.1 or A131_RS05290 or WP_003656824.1 or A131_RS01595 or WP_003647447.1 or A131_RS05780 or A131_RS03860 | -
L-Lactate dehydrogenase (ubiquinone) | L-lactate + Ubiquinone-8 → Pyruvate + Ubiquinol-8 | cytoplasm | 1.1.2.3 | A131_RS05780 or A131_RS03860 or WP_003647447.1 or A131_RS01595 or WP_003656824.1 or A131_RS05290 or WP_003649482.1 | -
L-Lactate dehydrogenase (menaquinone) | L-lactate + Menaquinone 8 → Menaquinol 8 + Pyruvate | cytoplasm | 1.1.2.3 | A131_RS03860 or A131_RS05780 or WP_003649482.1 or WP_003656824.1 or A131_RS05290 or A131_RS01595 or WP_003647447.1 | -
phosphoenolpyruvate carboxylase, reversible | H+ + Oxaloacetate + phosphate ⇌ CO2 + H2O + Phosphoenolpyruvate | cytoplasm | 4.1.1.31 | A131_RS00180 or WP_035422689.1 | -